AGORA 1.03 Lactobacillus plantarum subsp. plantarum ATCC 14917: Transport, extracellular (part 1 of 2)
Organism: Lactobacillus plantarum subsp. plantarum ATCC 14917
162 reactions and 156 genes.

- Propane-1,3-diol [extracellular space] <=> Propane-1,3-diol [cytosol]. 1,3-propanediol transporter via diffusion, no gene assigned.
- 3-Hydroxyphenylacetate [extracellular space] + proton [extracellular space] <=> 3-Hydroxyphenylacetate [cytosol] + proton [cytosol]. 3-Hydroxyphenylacetate transport in via proton symport reversible, no gene assigned.
- (3,4-dihydroxyphenyl)acetate [extracellular space] + proton [extracellular space] <=> (3,4-dihydroxyphenyl)acetate [cytosol] + proton [cytosol]. (3,4-dihydroxyphenyl)acetate transport in via proton symport reversible, no gene assigned.
- 4-Aminobenzoate [extracellular space] + proton [extracellular space] => 4-Aminobenzoate [cytosol] + proton [cytosol]. 4-aminobenzoic acid transport via proton symport, no gene assigned.
- 4-Aminobutanoate [extracellular space] + proton [extracellular space] <=> 4-Aminobutanoate [cytosol] + proton [cytosol]. Transport of 4-Aminobutyrate  via Proton Symport, Reversible, no gene assigned.
- acetaldehyde [extracellular space] <=> acetaldehyde [cytosol]. Acetaldehyde Reversible Transport, no gene assigned.
- N-acetyl-D-glucosamine [extracellular space] + Phosphoenolpyruvate [cytosol] => N-acetyl-D-glucosamine 6-phosphate(2-) [cytosol] + pyruvate [cytosol]. N-Acetyl-D-glucosamine transport via PEP:Pyr PTS, encoded by (525338.3.peg.2851 and 525338.3.peg.914) or (525338.3.peg.914 and 525338.3.peg.990 and 525338.3.peg.991) or (525338.3.peg.914 and 525338.3.peg.990 and 525338.3.peg.991).
- acetate [extracellular space] + proton [extracellular space] <=> acetate [cytosol] + proton [cytosol]. Acetate Reversible Transport via Proton Symport, no gene assigned.
- 2-Oxoglutarate [extracellular space] + proton [extracellular space] <=> 2-Oxoglutarate [cytosol] + proton [cytosol]. 2-oxoglutarate reversible transport via symport, encoded by 525338.3.peg.1617.
- L-alanyl-L-aspartate [extracellular space] + ATP [cytosol] + Water [cytosol] => ADP [cytosol] + L-alanyl-L-aspartate [cytosol] + proton [cytosol] + hydrogenphosphate [cytosol]. L-alanyl-L-aspartate transport via ABC system, encoded by (525338.3.peg.136 and 525338.3.peg.137) or 525338.3.peg.1361 or 525338.3.peg.49 or 525338.3.peg.693 or 525338.3.peg.714 or (525338.3.peg.904 and 525338.3.peg.906 and 525338.3.peg.907 and 525338.3.peg.908).
- L-alanyl-L-glutamine [extracellular space] + ATP [cytosol] + Water [cytosol] => ADP [cytosol] + L-alanyl-L-glutamine [cytosol] + proton [cytosol] + hydrogenphosphate [cytosol]. L-alanyl-L-glutamine transport via ABC system, encoded by (525338.3.peg.136 and 525338.3.peg.137) or 525338.3.peg.1361 or 525338.3.peg.49 or 525338.3.peg.693 or 525338.3.peg.714 or (525338.3.peg.904 and 525338.3.peg.906 and 525338.3.peg.907 and 525338.3.peg.908).
- L-alanyl-L-glutamate [extracellular space] + ATP [cytosol] + Water [cytosol] => ADP [cytosol] + L-alanyl-L-glutamate [cytosol] + proton [cytosol] + hydrogenphosphate [cytosol]. L-alanyl-L-glutamate transport via ABC system, encoded by (525338.3.peg.136 and 525338.3.peg.137) or 525338.3.peg.1361 or 525338.3.peg.49 or 525338.3.peg.693 or 525338.3.peg.714 or (525338.3.peg.904 and 525338.3.peg.906 and 525338.3.peg.907 and 525338.3.peg.908).
- L-alanylglycine [extracellular space] + ATP [cytosol] + Water [cytosol] => ADP [cytosol] + L-alanylglycine [cytosol] + proton [cytosol] + hydrogenphosphate [cytosol]. L-alanylglycine transport via ABC system, encoded by (525338.3.peg.136 and 525338.3.peg.137) or 525338.3.peg.1361 or 525338.3.peg.49 or 525338.3.peg.693 or 525338.3.peg.714 or (525338.3.peg.904 and 525338.3.peg.906 and 525338.3.peg.907 and 525338.3.peg.908).
- L-alanyl-L-histidine [extracellular space] + ATP [cytosol] + Water [cytosol] => ADP [cytosol] + L-alanyl-L-histidine [cytosol] + proton [cytosol] + hydrogenphosphate [cytosol]. L-alanyl-L-histidine transport via ABC system, encoded by (525338.3.peg.136 and 525338.3.peg.137) or 525338.3.peg.1361 or 525338.3.peg.49 or 525338.3.peg.693 or 525338.3.peg.714 or (525338.3.peg.904 and 525338.3.peg.906 and 525338.3.peg.907 and 525338.3.peg.908).
- L-alanyl-L-leucine [extracellular space] + ATP [cytosol] + Water [cytosol] => ADP [cytosol] + L-alanyl-L-leucine [cytosol] + proton [cytosol] + hydrogenphosphate [cytosol]. L-alanyl-L-leucine transport via ABC system, encoded by (525338.3.peg.136 and 525338.3.peg.137) or 525338.3.peg.1361 or 525338.3.peg.49 or 525338.3.peg.693 or 525338.3.peg.714 or (525338.3.peg.904 and 525338.3.peg.906 and 525338.3.peg.907 and 525338.3.peg.908).
- L-alanyl-L-threonine [extracellular space] + ATP [cytosol] + Water [cytosol] => ADP [cytosol] + L-alanyl-L-threonine [cytosol] + proton [cytosol] + hydrogenphosphate [cytosol]. L-alanyl-L-threonine transport via ABC system, encoded by (525338.3.peg.136 and 525338.3.peg.137) or 525338.3.peg.1361 or 525338.3.peg.49 or 525338.3.peg.693 or 525338.3.peg.714 or (525338.3.peg.904 and 525338.3.peg.906 and 525338.3.peg.907 and 525338.3.peg.908).
- L-alanine [extracellular space] + proton [extracellular space] <=> L-alanine [cytosol] + proton [cytosol]. L-Alanine Reversible Transport via Proton Symport, no gene assigned.
- Allantoin [extracellular space] + proton [extracellular space] <=> Allantoin [cytosol] + proton [cytosol]. Allatoin transport in via proton symport, encoded by 525338.3.peg.449.
- Arbutin [extracellular space] + Phosphoenolpyruvate [cytosol] => Arbutin 6-phosphate [cytosol] + pyruvate [cytosol]. arbutin transport via PEP:Pyr PTS, encoded by (525338.3.peg.1450 and 525338.3.peg.914) or (525338.3.peg.1450 and 525338.3.peg.914) or (525338.3.peg.1450 and 525338.3.peg.914) or (525338.3.peg.2712 and 525338.3.peg.914) or (525338.3.peg.2712 and 525338.3.peg.914) or (525338.3.peg.2712 and 525338.3.peg.914) or (525338.3.peg.553 and 525338.3.peg.914) or (525338.3.peg.553 and 525338.3.peg.914) or (525338.3.peg.553 and 525338.3.peg.914) or (525338.3.peg.567 and 525338.3.peg.914) or (525338.3.peg.567 and 525338.3.peg.914) or (525338.3.peg.567 and 525338.3.peg.914).
- L-arabinose [extracellular space] + ATP [cytosol] + Water [cytosol] => ADP [cytosol] + L-arabinose [cytosol] + proton [cytosol] + hydrogenphosphate [cytosol]. L-arabinose transport via ABC system (EC 3.6.3.17), encoded by 525338.3.peg.651 or (525338.3.peg.657 and 525338.3.peg.658 and 525338.3.peg.659).
- L-arabinose [extracellular space] + proton [extracellular space] <=> L-arabinose [cytosol] + proton [cytosol]. L-arabinose transport via proton symport, encoded by 525338.3.peg.593.
- L-asparagine [extracellular space] + proton [extracellular space] <=> L-asparagine [cytosol] + proton [cytosol]. L-asparagine reversible transport via proton symport, no gene assigned.
- L-aspartate(1-) [extracellular space] + proton [extracellular space] <=> L-aspartate(1-) [cytosol] + proton [cytosol]. L-aspartate reversible transport via proton symport, no gene assigned.
- ATP [cytosol] + Biotin [extracellular space] + Water [cytosol] => ADP [cytosol] + Biotin [cytosol] + proton [cytosol] + hydrogenphosphate [cytosol]. Biotin transport via ABC system, encoded by 525338.3.peg.252.
- ATP [cytosol] + butanesulfonate [extracellular space] + Water [cytosol] => ADP [cytosol] + butanesulfonate [cytosol] + proton [cytosol] + hydrogenphosphate [cytosol]. butanesulfonate transport via ABC system, encoded by 525338.3.peg.384 and 525338.3.peg.385.
- ATP [cytosol] + calcium(2+) [extracellular space] + Water [cytosol] => ADP [cytosol] + calcium(2+) [cytosol] + proton [cytosol] + hydrogenphosphate [cytosol]. calcium transport via ABC system (EC 3.6.3, 3.6.3.8), no gene assigned.
- ATP [cytosol] + Cadmium [cytosol] + Water [cytosol] => ADP [cytosol] + Cadmium [extracellular space] + proton [cytosol] + hydrogenphosphate [cytosol]. cadmium transport out via ABC system (EC 3.6.3.3, 3.6.3.46), encoded by 525338.3.peg.441.
- Cadmium [cytosol] + proton [extracellular space] + potassium [extracellular space] <=> Cadmium [extracellular space] + proton [cytosol] + potassium [cytosol]. cadmium transport out via antiport, reversible, encoded by 525338.3.peg.2586.
- potassium [extracellular space] <=> potassium [cytosol]. potassium transport via uniport reversible (facilitated diffusion), encoded by 525338.3.peg.1218.
- proton [extracellular space] + potassium [cytosol] => proton [cytosol] + potassium [extracellular space]. potassium proton antiporter irreversible, encoded by 525338.3.peg.1852 and 525338.3.peg.1853.
- proton [extracellular space] + potassium [extracellular space] + Zinc [cytosol] <=> proton [cytosol] + potassium [cytosol] + Zinc [extracellular space]. Zinc transport out via antiport, encoded by 525338.3.peg.2586.
- ATP [cytosol] + Water [cytosol] + Zinc [extracellular space] => ADP [cytosol] + proton [cytosol] + hydrogenphosphate [cytosol] + Zinc [cytosol]. zinc transport via ABC system (EC 3.6.3.5), encoded by (525338.3.peg.2573 and 525338.3.peg.345 and 525338.3.peg.346) or (525338.3.peg.2810 and 525338.3.peg.345 and 525338.3.peg.346).
- cellobiose [extracellular space] + Phosphoenolpyruvate [cytosol] => 6-Phospho-beta-D-glucosyl-(1,4)-D-glucose [cytosol] + pyruvate [cytosol]. cellobiose transport via PEPPyr PTS, encoded by (525338.3.peg.1080 and 525338.3.peg.1886 and 525338.3.peg.1887 and 525338.3.peg.1888 and 525338.3.peg.204 and 525338.3.peg.319 and 525338.3.peg.322 and 525338.3.peg.547 and 525338.3.peg.548) or (525338.3.peg.1080 and 525338.3.peg.1886 and 525338.3.peg.204 and 525338.3.peg.2818 and 525338.3.peg.319 and 525338.3.peg.322 and 525338.3.peg.547 and 525338.3.peg.548 and 525338.3.peg.753 and 525338.3.peg.754) or (525338.3.peg.1888 and 525338.3.peg.2818 and 525338.3.peg.2819).
- ATP [cytosol] + L-cysteinylglycine [extracellular space] + Water [cytosol] => ADP [cytosol] + L-cysteinylglycine [cytosol] + proton [cytosol] + hydrogenphosphate [cytosol]. L-cysteinylglycine transport via ABC system, encoded by (525338.3.peg.136 and 525338.3.peg.137) or 525338.3.peg.1361 or 525338.3.peg.49 or 525338.3.peg.693 or 525338.3.peg.714 or (525338.3.peg.904 and 525338.3.peg.906 and 525338.3.peg.907 and 525338.3.peg.908).
- ATP [cytosol] + Choline [extracellular space] + Water [cytosol] => ADP [cytosol] + Choline [cytosol] + proton [cytosol] + hydrogenphosphate [cytosol]. choline transport via ABC system, encoded by 525338.3.peg.2434 and 525338.3.peg.2435 and 525338.3.peg.2436 and 525338.3.peg.2437.
- ATP [cytosol] + Choline sulfate [extracellular space] + Water [cytosol] => ADP [cytosol] + Choline sulfate [cytosol] + proton [cytosol] + hydrogenphosphate [cytosol]. Choline ABC transport, encoded by 525338.3.peg.2434 and 525338.3.peg.2435 and 525338.3.peg.2436 and 525338.3.peg.2437.
- carbon dioxide [extracellular space] <=> carbon dioxide [cytosol]. CO2 Transporter via Diffusion, no gene assigned.
- Co2+ [cytosol] <=> Co2+ [extracellular space]. cobalt transport in/out via permease (no H+), encoded by 525338.3.peg.1828.
- ATP [cytosol] + L-Carnitine [extracellular space] + Water [cytosol] => ADP [cytosol] + L-Carnitine [cytosol] + proton [cytosol] + hydrogenphosphate [cytosol]. L-carnitine transport via ABC system, encoded by 525338.3.peg.2434 and 525338.3.peg.2435 and 525338.3.peg.2436 and 525338.3.peg.2437.
- cytosine [extracellular space] + proton [extracellular space] => cytosine [cytosol] + proton [cytosol]. cytosine transport in via proton symport, encoded by 525338.3.peg.449.
- L-cysteine [extracellular space] + proton [extracellular space] <=> L-cysteine [cytosol] + proton [cytosol]. L-cysteine reversible transport via proton symport, no gene assigned.
- D-alanine [extracellular space] + proton [extracellular space] <=> D-alanine [cytosol] + proton [cytosol]. D-Alanine Transport via Proton Symport, encoded by 525338.3.peg.1236 or 525338.3.peg.1236 or 525338.3.peg.2262 or 525338.3.peg.2262 or 525338.3.peg.421 or 525338.3.peg.421.
- laurate [extracellular space] <=> laurate [cytosol]. Fatty acid (dodecanoate) transport via facilitated irreversible diffusion, no gene assigned.
- ATP [cytosol] + Dextrin [extracellular space] + Water [cytosol] => ADP [cytosol] + Dextrin [cytosol] + proton [cytosol] + hydrogenphosphate [cytosol]. Dextrin uptake via ABC transporter, no gene assigned.
- ATP [cytosol] + 2-deoxy-D-ribose [extracellular space] + Water [cytosol] => ADP [cytosol] + 2-deoxy-D-ribose [cytosol] + proton [cytosol] + hydrogenphosphate [cytosol]. Deoxyribose transport via ABC system, encoded by 525338.3.peg.673.
- proton [extracellular space] + D-serine [extracellular space] <=> proton [cytosol] + D-serine [cytosol]. d_Serine transport via proton symport, encoded by 525338.3.peg.1236 or 525338.3.peg.2262 or 525338.3.peg.421.
- proton [extracellular space] + (R)-lactate [extracellular space] <=> proton [cytosol] + (R)-lactate [cytosol]. D-Lactate Transport via Proton Symport, no gene assigned.
- ATP [cytosol] + ethanesulfonate [extracellular space] + Water [cytosol] => ADP [cytosol] + ethanesulfonate [cytosol] + proton [cytosol] + hydrogenphosphate [cytosol]. ethanesulfonate transport via ABC system, encoded by 525338.3.peg.384 and 525338.3.peg.385.
- ethanol [extracellular space] <=> ethanol [cytosol]. Ethanol Reversible Transport, no gene assigned.
- ATP [cytosol] + Fe2+ [extracellular space] + Water [cytosol] => ADP [cytosol] + Fe2+ [cytosol] + proton [cytosol] + hydrogenphosphate [cytosol]. iron (II) transport via ABC system, encoded by 525338.3.peg.2534.
- ATP [cytosol] + Fe3+ [extracellular space] + Water [cytosol] => ADP [cytosol] + Fe3+ [cytosol] + proton [cytosol] + hydrogenphosphate [cytosol]. iron (III) transport via ABC system (EC 3.6.3.30), no gene assigned.
- Folate [cytosol] => Folate [extracellular space]. Folate secretion, no gene assigned.
- Formate [extracellular space] + proton [extracellular space] <=> Formate [cytosol] + proton [cytosol]. formate transport in via proton symport, no gene assigned.
- D-Fructose [extracellular space] + Phosphoenolpyruvate [cytosol] => D-Fructose 1-phosphate [cytosol] + pyruvate [cytosol]. D-fructose transport via PEP:Pyr PTS, encoded by (525338.3.peg.2026 and 525338.3.peg.914) or (525338.3.peg.2026 and 525338.3.peg.914) or (525338.3.peg.2026 and 525338.3.peg.914) or (525338.3.peg.2629 and 525338.3.peg.914) or (525338.3.peg.2629 and 525338.3.peg.914) or (525338.3.peg.2629 and 525338.3.peg.914) or (525338.3.peg.557 and 525338.3.peg.558 and 525338.3.peg.559 and 525338.3.peg.914).
- D-Fructose [extracellular space] + proton [extracellular space] <=> D-Fructose [cytosol] + proton [cytosol]. D-fructose transport in via proton symport reversible, no gene assigned.
- galactitol [extracellular space] + Phosphoenolpyruvate [cytosol] => Galactitol 1-phosphate [cytosol] + pyruvate [cytosol]. Galactitol transport via PEP:Pyr PTS, encoded by 525338.3.peg.583 and 525338.3.peg.584 and 525338.3.peg.585 and 525338.3.peg.914.
- D-Galactose [extracellular space] + 2 proton [extracellular space] <=> D-Galactose [cytosol] + 2 proton [cytosol]. D-Galactose Transport via Proton Symport, encoded by 525338.3.peg.593.
- D-gluconate [extracellular space] + proton [extracellular space] <=> D-gluconate [cytosol] + proton [cytosol]. D-gluconate transport via proton symport, reversible, encoded by 525338.3.peg.892.
- ATP [cytosol] + D-glucose [extracellular space] + Water [cytosol] => ADP [cytosol] + D-glucose [cytosol] + proton [cytosol] + hydrogenphosphate [cytosol]. D-glucose transport via ABC system (EC 3.6.3.17), encoded by 525338.3.peg.651 or (525338.3.peg.657 and 525338.3.peg.658 and 525338.3.peg.659).
- ATP [cytosol] + L-glutamine [extracellular space] + Water [cytosol] => ADP [cytosol] + L-glutamine [cytosol] + proton [cytosol] + hydrogenphosphate [cytosol]. L-glutamine transport via ABC system (EC 3.6.3.21), encoded by 525338.3.peg.1445.
- L-glutamate(1-) [extracellular space] + proton [extracellular space] <=> L-glutamate(1-) [cytosol] + proton [cytosol]. L-glutamate transport via proton symport, reversible, encoded by 525338.3.peg.2977.
- ATP [cytosol] + Glycyl-L-asparagine [extracellular space] + Water [cytosol] => ADP [cytosol] + Glycyl-L-asparagine [cytosol] + proton [cytosol] + hydrogenphosphate [cytosol]. Glycyl-L-asparagine transport via ABC system, encoded by (525338.3.peg.136 and 525338.3.peg.137) or 525338.3.peg.1361 or 525338.3.peg.49 or 525338.3.peg.693 or 525338.3.peg.714 or (525338.3.peg.904 and 525338.3.peg.906 and 525338.3.peg.907 and 525338.3.peg.908).
- ATP [cytosol] + Glycyl-L-aspartate [extracellular space] + Water [cytosol] => ADP [cytosol] + Glycyl-L-aspartate [cytosol] + proton [cytosol] + hydrogenphosphate [cytosol]. Glycyl-L-aspartate transport via ABC system, encoded by (525338.3.peg.136 and 525338.3.peg.137) or 525338.3.peg.1361 or 525338.3.peg.49 or 525338.3.peg.693 or 525338.3.peg.714 or (525338.3.peg.904 and 525338.3.peg.906 and 525338.3.peg.907 and 525338.3.peg.908).
- ATP [cytosol] + glycine betaine [extracellular space] + Water [cytosol] => ADP [cytosol] + glycine betaine [cytosol] + proton [cytosol] + hydrogenphosphate [cytosol]. Glycine betaine transport via ABC system, encoded by 525338.3.peg.280 and 525338.3.peg.281.
- ATP [cytosol] + Glycerol 3-phosphate [extracellular space] + Water [cytosol] => ADP [cytosol] + Glycerol 3-phosphate [cytosol] + proton [cytosol] + hydrogenphosphate [cytosol]. sn-Glycerol 3-phosphate transport via ABC system (EC 3.6.3.20), encoded by 525338.3.peg.1938 and 525338.3.peg.1939 and 525338.3.peg.1940 and 525338.3.peg.1941.
- ATP [cytosol] + Gly-Cys [extracellular space] + Water [cytosol] => ADP [cytosol] + Gly-Cys [cytosol] + proton [cytosol] + hydrogenphosphate [cytosol]. Gly-Cys ABC transporter, encoded by (525338.3.peg.136 and 525338.3.peg.137) or 525338.3.peg.1361 or 525338.3.peg.49 or 525338.3.peg.693 or 525338.3.peg.714 or (525338.3.peg.904 and 525338.3.peg.906 and 525338.3.peg.907 and 525338.3.peg.908).
- Glycerol [cytosol] <=> Glycerol [extracellular space]. Glycerol Transport via Channel, encoded by 525338.3.peg.1089 or 525338.3.peg.110 or 525338.3.peg.285 or 525338.3.peg.487.
- ATP [cytosol] + Glycyl-L-glutamine [extracellular space] + Water [cytosol] => ADP [cytosol] + Glycyl-L-glutamine [cytosol] + proton [cytosol] + hydrogenphosphate [cytosol]. Glycyl-L-glutamine transport via ABC system, encoded by (525338.3.peg.136 and 525338.3.peg.137) or 525338.3.peg.1361 or 525338.3.peg.49 or 525338.3.peg.693 or 525338.3.peg.714 or (525338.3.peg.904 and 525338.3.peg.906 and 525338.3.peg.907 and 525338.3.peg.908).
- ATP [cytosol] + Glycyl-L-glutamate [extracellular space] + Water [cytosol] => ADP [cytosol] + Glycyl-L-glutamate [cytosol] + proton [cytosol] + hydrogenphosphate [cytosol]. Glycyl-L-glutamate transport via ABC system, encoded by (525338.3.peg.136 and 525338.3.peg.137) or 525338.3.peg.1361 or 525338.3.peg.49 or 525338.3.peg.693 or 525338.3.peg.714 or (525338.3.peg.904 and 525338.3.peg.906 and 525338.3.peg.907 and 525338.3.peg.908).
- Glycylleucine [extracellular space] + proton [extracellular space] => Glycylleucine [cytosol] + proton [cytosol]. Transport of Glycylleucine by the Apical Pept1 Amino Acid Transporters, encoded by (525338.3.peg.136 and 525338.3.peg.137) or 525338.3.peg.1361 or 525338.3.peg.49 or 525338.3.peg.693 or 525338.3.peg.714 or (525338.3.peg.904 and 525338.3.peg.906 and 525338.3.peg.907 and 525338.3.peg.908).
- ATP [cytosol] + Glycyl-L-methionine [extracellular space] + Water [cytosol] => ADP [cytosol] + Glycyl-L-methionine [cytosol] + proton [cytosol] + hydrogenphosphate [cytosol]. Glycyl-L-methionine transport via ABC system, encoded by (525338.3.peg.136 and 525338.3.peg.137) or 525338.3.peg.1361 or 525338.3.peg.49 or 525338.3.peg.693 or 525338.3.peg.714 or (525338.3.peg.904 and 525338.3.peg.906 and 525338.3.peg.907 and 525338.3.peg.908).
- ATP [cytosol] + Glycylphenylalanine [extracellular space] + Water [cytosol] => ADP [cytosol] + Glycylphenylalanine [cytosol] + proton [cytosol] + hydrogenphosphate [cytosol]. Glycyl-L-phenylalanine transport via ABC system, encoded by (525338.3.peg.136 and 525338.3.peg.137) or 525338.3.peg.1361 or 525338.3.peg.49 or 525338.3.peg.693 or 525338.3.peg.714 or (525338.3.peg.904 and 525338.3.peg.906 and 525338.3.peg.907 and 525338.3.peg.908).
- ATP [cytosol] + Glycylproline [extracellular space] + Water [cytosol] => ADP [cytosol] + Glycylproline [cytosol] + proton [cytosol] + hydrogenphosphate [cytosol]. Glycyl-L-proline transport via ABC system, encoded by (525338.3.peg.136 and 525338.3.peg.137) or 525338.3.peg.1361 or 525338.3.peg.49 or 525338.3.peg.693 or 525338.3.peg.714 or (525338.3.peg.904 and 525338.3.peg.906 and 525338.3.peg.907 and 525338.3.peg.908).